Squalene and cholesterol synthesis in Escherichia coli FRIK1999
Subsystem of AGORA2 Escherichia coli FRIK1999, a genome-scale metabolic model of Escherichia coli FRIK1999, version 2.01. It holds 4 reactions and 7 genes.

1. Diphosphomevalonate Decarboxylase, Cytosol
   (R)-5-Diphosphomevalonate + ATP → ADP + Carbon dioxide + Isopentenyl diphosphate + hydrogenphosphate  (cytosol)
   Genes: WP_000137640.1

2. Isopentenyl-Diphosphate D-Isomerase, EC 5.3.3.2
   Isopentenyl diphosphate ⇌ Dimethylallyl diphosphate  (cytosol)
   Genes: WP_001192814.1 or BF05_RS07500

3. (2E,6E)-farnesyl-diphosphate diphosphate-lyase(alpha-farnesene-forming)
   Farnesyl diphosphate ⇌ alpha-Farnesene + Diphosphate  (cytosol)
   Genes: WP_001297933.1 or BF05_RS10085

4. Mevalonate Kinase (ATP) Cytosol
   ATP + (R)-mevalonate → (R)-5-phosphonatomevalonate(3-) + ADP + proton  (cytosol)
   Genes: WP_001219315.1 or BF05_RS09955

Genes: WP_000137640.1, WP_001297933.1, BF05_RS10085, WP_001192814.1, BF05_RS07500, WP_001219315.1, BF05_RS09955